tsampler (dmccloskey/thermodynamics): Transport, Outer Membrane Porin
Organism: Escherichia coli str. K-12 substr. MG1655
22 reactions and 7 genes.

1. calcium (Ca+2) transport via diffusion (extracellular to periplasm) (CA2tex), EC 3.6.3.8
   Calcium [extracellular space] -> Calcium [periplasm]
   Genes: phoE or ompF or ompN or ompC

2. chloride (Cl-1) transport via diffusion (extracellular to periplasm) (CLtex)
   Chloride [extracellular space] -> Chloride [periplasm]
   Genes: phoE or ompF or ompN or ompC

3. cobalt (Co+2) transport via diffusion (extracellular to periplasm) (COBALT2tex)
   Co2+ [extracellular space] -> Co2+ [periplasm]
   Genes: phoE or ompF or ompN or ompC

4. copper (Cu+2) transport via diffusion (extracellular to periplasm) (CU2tex)
   Cu2+ [extracellular space] -> Cu2+ [periplasm]
   Genes: ompC or phoE or ompF or ompN

5. iron (II) transport via diffusion (extracellular to periplasm) (FE2tex)
   Fe2+ [extracellular space] -> Fe2+ [periplasm]
   Genes: phoE or ompF or ompN or ompC

6. iron (III) transport via diffusion (extracellular to periplasm) (FE3tex)
   Fe3+ [extracellular space] -> Fe3+ [periplasm]
   Genes: phoE or ompF or ompN or ompC

7. potassium transport via diffusion (extracellular to periplasm) (Ktex)
   potassium [extracellular space] -> potassium [periplasm]
   Genes: phoE or ompF or ompN or ompC

8. magnesium (Mg+2) transport via diffusion (extracellular to periplasm) (MG2tex)
   magnesium [extracellular space] -> magnesium [periplasm]
   Genes: phoE or ompF or ompN or ompC

9. Manganese (Mn+2) transport via diffusion (extracellular to periplasm) (MNtex)
   Mn2+ [extracellular space] -> Mn2+ [periplasm]
   Genes: phoE or ompF or ompN or ompC

10. molybdate transport via diffusion (extracellular to periplasm) (MOBDtex)
   Molybdate [extracellular space] -> Molybdate [periplasm]
   Genes: phoE or ompF or ompN or ompC

11. ammonia transport via diffusion (extracellular to periplasm) (NH4tex)
   Ammonium [extracellular space] -> Ammonium [periplasm]
   Genes: phoE or ompF or ompN or ompC

12. nickel transport via diffusion (extracellular to periplasm) (NI2tex)
   nickel [extracellular space] -> nickel [periplasm]
   Genes: phoE or ompF or ompN or ompC

13. oxygen transport via diffusion (extracellular to periplasm) (O2tex)
   O2 [extracellular space] -> O2 [periplasm]
   Genes: phoE or ompF or ompN or ompC

14. phosphate transport via diffusion (extracellular to periplasm) (PItex)
   Phosphate [extracellular space] -> Phosphate [periplasm]
   Genes: phoE or ompF or ompN or ompC

15. sulfate transport via diffusion (extracellular to periplasm) (SO4tex)
   Sulfate [extracellular space] -> Sulfate [periplasm]
   Genes: phoE or ompF or ompN or ompC

16. zinc (Zn+2) transport via diffusion (extracellular to periplasm) (Zn2tex)
   Zinc [extracellular space] -> Zinc [periplasm]
   Genes: phoE or ompF or ompN or ompC

17. 5MTRtex_reverse
   5-Methylthio-D-ribose [periplasm] -> 5-Methylthio-D-ribose [extracellular space]
   Genes: ompN or ompF or ompC or phoE

18. ACtex_reverse
   Acetate [periplasm] -> Acetate [extracellular space]
   Genes: phoE or ompF or ompN or ompC

19. CO2tex_reverse
   CO2 [periplasm] -> CO2 [extracellular space]
   Genes: phoE or ompF or ompN or ompC

20. H2Otex_reverse
   H2O [periplasm] -> H2O [extracellular space]
   Genes: ompA or ompL or ompC or phoE or ompG or ompN or ompF (can also be spontaneous)

21. Htex_reverse
   H+ [periplasm] -> H+ [extracellular space]
   Genes: ompF or ompN or ompC or phoE

22. MEOHtex_reverse
   Methanol [periplasm] -> Methanol [extracellular space]
   Genes: ompN or ompF or ompC or phoE

Genes: phoE, ompF, ompN, ompC, ompA, ompL, ompG